# Nucleotide metabolism - Silurus meridionalis (southern catfish)
KEGG pathway smeo01232
Organism: Silurus meridionalis (southern catfish) (Eukaryotes > Animals > Fishes > Siluriformes)
Genes are placed on KEGG's reference pathway by orthology. The organism may not use every step.
Class: Pathway map

Deoxyribonucleotide biosynthesis, ADP/GDP/CDP/UDP => dATP/dGTP/dCTP/dUTP (module M00053, complete in this genome):
(1) ADP => dADP. dADP + Thioredoxin disulfide + H2O <=> Thioredoxin + ADP (R02017, EC 1.17.4.1). Catalysed by ribonucleoside-diphosphate reductase subunit M1: rrm1 (124398322); ribonucleoside-diphosphate reductase subunit M2: rrm2b (124375960), 124377392.
(2) dADP <=> dATP. ATP + dADP <=> ADP + dATP (R01137, EC 2.7.4.6). Catalysed by nucleoside-diphosphate kinase: 124375713, nme6 (124377372), nme7 (124382645), nme4 (124396415), nme3 (124396558); adenylate/nucleoside-diphosphate kinase: 124376549, ak9 (124377397).
(3) New starting compound: GDP => dGDP. dGDP + Thioredoxin disulfide + H2O <=> GDP + Thioredoxin (R02019, EC 1.17.4.1). Catalysed by ribonucleoside-diphosphate reductase subunit M1: rrm1; ribonucleoside-diphosphate reductase subunit M2: rrm2b, 124377392.
(4) dGDP <=> dGTP. ATP + dGDP <=> ADP + dGTP (R01857, EC 2.7.4.6). Catalysed by nucleoside-diphosphate kinase: 124375713, nme6, nme7, nme4, nme3; adenylate/nucleoside-diphosphate kinase: 124376549, ak9.
(5) New starting compound: CDP => dCDP. dCDP + Thioredoxin disulfide + H2O <=> Thioredoxin + CDP (R02024, EC 1.17.4.1). Catalysed by ribonucleoside-diphosphate reductase subunit M1: rrm1; ribonucleoside-diphosphate reductase subunit M2: rrm2b, 124377392.
(6) dCDP <=> dCTP. ATP + dCDP <=> ADP + dCTP (R02326, EC 2.7.4.6). Catalysed by nucleoside-diphosphate kinase: 124375713, nme6, nme7, nme4, nme3; adenylate/nucleoside-diphosphate kinase: 124376549, ak9.
(7) New starting compound: UDP <=> dUDP. dUDP + Thioredoxin disulfide + H2O <=> Thioredoxin + UDP (R02018, EC 1.17.4.1). Catalysed by ribonucleoside-diphosphate reductase subunit M1: rrm1; ribonucleoside-diphosphate reductase subunit M2: rrm2b, 124377392.
(8) dUDP <=> dUTP. ATP + dUDP <=> ADP + dUTP (R02331, EC 2.7.4.6). Catalysed by nucleoside-diphosphate kinase: 124375713, nme6, nme7, nme4, nme3; adenylate/nucleoside-diphosphate kinase: 124376549, ak9.

Adenine ribonucleotide degradation, AMP => Urate (module M00958, complete in this genome):
(1) AMP => IMP. AMP + H2O <=> IMP + Ammonia (R00181, EC 3.5.4.6). Catalysed by AMP deaminase: ampd3a (124391428), ampd3b (124395509), ampd1 (124399948), ampd2b (124400129).
(2) IMP => Inosine. IMP + H2O <=> Inosine + Orthophosphate (R01126, EC 3.1.3.5). Catalysed by 5'-nucleotidase: nt5c1aa (124375724), nt5c1bb (124377260), nt5c2b (124377871), 124388385, nt5c1ab (124389804), nt5c2l1 (124393895), nt5c2a (124397174); 5'-nucleotidase: nt5e (124400757).
(3) From the substrate of step 1: AMP => Adenosine. AMP + H2O <=> Adenosine + Orthophosphate (R00183, EC 3.1.3.5). Catalysed by 5'-nucleotidase: nt5c1aa, nt5c1bb, nt5c2b, 124388385, nt5c1ab, nt5c2l1, nt5c2a; 5'-nucleotidase: nt5e.
(4) Adenosine => Inosine. Adenosine + H2O <=> Inosine + Ammonia (R01560, EC 3.5.4.4). Catalysed by adenosine deaminase: ada (124398822); purine-nucleoside/S-methyl-5'-thioadenosine phosphorylase / adenosine deaminase: lacc1 (124378844); adenosine deaminase CECR1: ada2a (124385848), ada2b (124400809).
(5) Inosine <=> Hypoxanthine. Inosine + Orthophosphate <=> Hypoxanthine + alpha-D-Ribose 1-phosphate (R01863, EC 2.4.2.1). Catalysed by purine-nucleoside phosphorylase: pnp4b (124383858), pnp5a (124387236), pnp6 (124395330), pnp4a (124402364), 124403470; purine-nucleoside/S-methyl-5'-thioadenosine phosphorylase / adenosine deaminase: lacc1.
(6) Hypoxanthine => Xanthine. Hypoxanthine + NAD+ + H2O <=> Xanthine + NADH + H+ (R01768, EC 1.17.1.4). Catalysed by xanthine dehydrogenase/oxidase: xdh (124390465). Alternatively: Hypoxanthine + Oxygen + H2O <=> Xanthine + Hydrogen peroxide (R01769, EC 1.17.3.2). Catalysed by xanthine dehydrogenase/oxidase: xdh.
(7) Xanthine => Urate. Xanthine + NAD+ + H2O <=> Urate + NADH + H+ (R02103, EC 1.17.1.4). Catalysed by xanthine dehydrogenase/oxidase: xdh. Alternatively: Xanthine + H2O + Oxygen <=> Urate + Hydrogen peroxide (R02107, EC 1.17.3.2). Catalysed by xanthine dehydrogenase/oxidase: xdh.

Pyrimidine deoxyribonucleotide biosynthesis, UDP => dTTP (module M00938, complete in this genome):
(1) UDP <=> dUDP. Reaction R02018 (rrm1, rrm2b, 124377392), as in step 7 of module M00053.
(2) dUDP <=> dUTP. Reaction R02331 (124375713, nme6, nme7, nme4, nme3, 124376549, ak9), as in step 8 of module M00053.
(3) dUTP => dUMP. dUTP + H2O <=> dUMP + Diphosphate (R02100, EC 3.6.1.23). Catalysed by dUTP diphosphatase: dut (124395630).
(4) dUMP => dTMP. dUMP + 5,10-Methylenetetrahydrofolate <=> Dihydrofolate + dTMP (R02101, EC 2.1.1.45). Catalysed by thymidylate synthase: tyms (124387802).
(5) dTMP => dTDP. ATP + dTMP <=> ADP + dTDP (R02094, EC 2.7.4.9). Catalysed by dTMP kinase: dtymk (124389987).
(6) dTDP <=> dTTP. ATP + dTDP <=> ADP + dTTP (R02093, EC 2.7.4.6). Catalysed by nucleoside-diphosphate kinase: 124375713, nme6, nme7, nme4, nme3; adenylate/nucleoside-diphosphate kinase: 124376549, ak9.

Adenine ribonucleotide biosynthesis, IMP => ADP,ATP (module M00049, complete in this genome):
(1) IMP => N6-(1,2-Dicarboxyethyl)-AMP. GTP + IMP + L-Aspartate <=> GDP + Orthophosphate + N6-(1,2-Dicarboxyethyl)-AMP (R01135, EC 6.3.4.4). Catalysed by adenylosuccinate synthase: adss1 (124390360), adss2l (124398402), adss2 (124403066).
(2) N6-(1,2-Dicarboxyethyl)-AMP => AMP. N6-(1,2-Dicarboxyethyl)-AMP <=> Fumarate + AMP (R01083, EC 4.3.2.2). Catalysed by adenylosuccinate lyase: adsl (124397313).
(3) AMP <=> ADP. ATP + AMP <=> 2 ADP (R00127, EC 2.7.4.3). Catalysed by adenylate kinase: ak2 (124376447), ak7a (124377129), ak1 (124378966), ak8 (124380583), ak5l (124380682), ak5 (124387722), ak4 (124389935), ak7b (124390128), 124390245; adenylate kinase: ak6 (124380429); adenylate/nucleoside-diphosphate kinase: 124376549, ak9. Alternatively: Nucleoside triphosphate + AMP <=> NDP + ADP (R00333, EC 2.7.4.10). Catalysed by nucleoside-triphosphate--adenylate kinase: ak3 (124393088).
(4) ADP <=> ATP. ATP + NDP <=> ADP + Nucleoside triphosphate (R00331, EC 2.7.4.6). Catalysed by nucleoside-diphosphate kinase: 124375713, nme6, nme7, nme4, nme3; adenylate/nucleoside-diphosphate kinase: 124376549, ak9.

Guanine ribonucleotide biosynthesis, IMP => GDP,GTP (module M00050, complete in this genome):
(1) IMP => Xanthosine 5'-phosphate. IMP + NAD+ + H2O <=> Xanthosine 5'-phosphate + NADH + H+ (R01130, EC 1.1.1.205). Catalysed by IMP dehydrogenase: impdh1a (124395605), impdh2 (124400013).
(2) Xanthosine 5'-phosphate => GMP. ATP + Xanthosine 5'-phosphate + Ammonia <=> AMP + Diphosphate + GMP (R01230, EC 6.3.5.2). Catalysed by GMP synthase (glutamine-hydrolysing): gmps (124395772). Alternatively: ATP + Xanthosine 5'-phosphate + L-Glutamine + H2O <=> AMP + Diphosphate + GMP + L-Glutamate (R01231, EC 6.3.5.2). Catalysed by GMP synthase (glutamine-hydrolysing): gmps.
(3) GMP <=> GDP. ATP + GMP <=> ADP + GDP (R00332, EC 2.7.4.8). Catalysed by guanylate kinase: guk1a (124387163), guk1b (124399501).
(4) GDP <=> GTP. ATP + GDP <=> ADP + GTP (R00330, EC 2.7.4.6). Catalysed by nucleoside-diphosphate kinase: 124375713, nme6, nme7, nme4, nme3; adenylate/nucleoside-diphosphate kinase: 124376549, ak9.

Pyrimidine ribonucleotide biosynthesis, UMP => UDP/UTP,CDP/CTP (module M00052, complete in this genome):
(1) UMP <=> UDP. ATP + UMP <=> ADP + UDP (R00158, EC 2.7.4.14). Catalysed by UMP-CMP kinase: 124388084, 124388086; UMP-CMP kinase 2, mitochondrial: cmpk2 (124390633).
(2) UDP <=> UTP. ATP + UDP <=> ADP + UTP (R00156, EC 2.7.4.6). Catalysed by nucleoside-diphosphate kinase: 124375713, nme6, nme7, nme4, nme3; adenylate/nucleoside-diphosphate kinase: 124376549, ak9.
(3) UTP => CTP. ATP + UTP + Ammonia <=> ADP + Orthophosphate + CTP (R00571, EC 6.3.4.2). Catalysed by CTP synthase: ctps1a (124382131), ctps1b (124385213). Alternatively: ATP + UTP + L-Glutamine + H2O <=> ADP + Orthophosphate + CTP + L-Glutamate (R00573, EC 6.3.4.2). Catalysed by CTP synthase: ctps1a, ctps1b.
(4) CTP <=> CDP. ATP + CDP <=> ADP + CTP (R00570, EC 2.7.4.6). Catalysed by nucleoside-diphosphate kinase: 124375713, nme6, nme7, nme4, nme3; adenylate/nucleoside-diphosphate kinase: 124376549, ak9.

Guanine ribonucleotide degradation, GMP => Urate (module M00959, complete in this genome):
(1) GMP => Guanosine. GMP + H2O <=> Guanosine + Orthophosphate (R01227, EC 3.1.3.5). Catalysed by 5'-nucleotidase: nt5c1aa, nt5c1bb, nt5c2b, 124388385, nt5c1ab, nt5c2l1, nt5c2a; 5'-nucleotidase: nt5e.
(2) Guanosine <=> Guanine. Guanosine + Orthophosphate <=> Guanine + alpha-D-Ribose 1-phosphate (R02147, EC 2.4.2.1). Catalysed by purine-nucleoside phosphorylase: pnp4b, pnp5a, pnp6, pnp4a, 124403470; purine-nucleoside/S-methyl-5'-thioadenosine phosphorylase / adenosine deaminase: lacc1.
(3) Guanine => Xanthine. Guanine + H2O <=> Xanthine + Ammonia (R01676, EC 3.5.4.3). Catalysed by guanine deaminase: gda (124380443).
(4) Xanthine => Urate. Reaction R02103 (xdh), as in step 7 of module M00958. Alternatively: Reaction R02107 (xdh), as in step 7 of module M00958.

Further reactions:
  ADP => AMP. ADP + H2O <=> AMP + Orthophosphate (R00122, EC 3.6.1.5). Catalysed by apyrase: entpd8 (124383803), entpd3 (124384538), entpd1 (124388922).
  Adenine <=> AMP. AMP + Diphosphate <=> Adenine + 5-Phospho-alpha-D-ribose 1-diphosphate (R00190, EC 2.4.2.7). Catalysed by adenine phosphoribosyltransferase: aprt (124379967).
  Hypoxanthine => IMP. IMP + Diphosphate <=> Hypoxanthine + 5-Phospho-alpha-D-ribose 1-diphosphate (R01132, EC 2.4.2.8). Catalysed by hypoxanthine phosphoribosyltransferase: hprt1 (124386397), hprt1l (124392254).
  GDP => GMP. GDP + H2O <=> GMP + Orthophosphate (R00328, EC 3.6.1.5, 3.6.1.6). Catalysed by apyrase: entpd8, entpd3, entpd1; ectonucleoside triphosphate diphosphohydrolase 5/6: entpd5a (124390084), entpd6 (124390518); soluble calcium-activated nucleotidase 1: cant1b (124391247); ectonucleoside triphosphate diphosphohydrolase 4: entpd4 (124400133).
  GMP => IMP. IMP + Ammonia + NADP+ <=> GMP + NADPH + H+ (R01134, EC 1.7.1.7). Catalysed by GMP reductase: gmpr (124376408), gmpr2 (124387035).
  Deoxyguanosine => dGMP. ATP + Deoxyguanosine <=> ADP + dGMP (R01967, EC 2.7.1.113). Catalysed by deoxycitidine/deoxyadenosine/deoxyguanosine kinase: zgc:110540 (124397580), dck (124397958); deoxyguanosine kinase: dguok (124380294).
  dGMP => Deoxyguanosine. dGMP + H2O <=> Deoxyguanosine + Orthophosphate (R01968, EC 3.1.3.5, 3.1.3.89). Catalysed by 5'-nucleotidase: nt5c1aa, nt5c1bb, nt5c2b, 124388385, nt5c1ab, nt5c2l1, nt5c2a; 5'-deoxynucleotidase: hddc2 (124376519); 5'-nucleotidase: nt5e.
  Deoxyguanosine <=> Guanine. Deoxyguanosine + Orthophosphate <=> Guanine + 2-Deoxy-D-ribose 1-phosphate (R01969, EC 2.4.2.1). Catalysed by purine-nucleoside phosphorylase: pnp4b, pnp5a, pnp6, pnp4a, 124403470.
  Guanine => GMP. GMP + Diphosphate <=> Guanine + 5-Phospho-alpha-D-ribose 1-diphosphate (R01229, EC 2.4.2.8). Catalysed by hypoxanthine phosphoribosyltransferase: hprt1, hprt1l.
  dGMP <=> dGDP. ATP + dGMP <=> ADP + dGDP (R02090, EC 2.7.4.8). Catalysed by guanylate kinase: guk1a, guk1b.
  CDP => CMP. CDP + H2O <=> CMP + Orthophosphate (R00514, EC 3.6.1.5). Catalysed by apyrase: entpd8, entpd3, entpd1.
  UMP => Uridine. UMP + H2O <=> Uridine + Orthophosphate (R00963, EC 3.1.3.5). Catalysed by 5'-nucleotidase: nt5c1aa, nt5c1bb, nt5c2b, 124388385, nt5c1ab, nt5c2l1, nt5c2a; 5'-nucleotidase: nt5e.
  Uridine => UMP. ATP + Uridine <=> ADP + UMP (R00964, EC 2.7.1.48). Catalysed by uridine kinase: uck2b (124386712), uck1 (124397948), uck2a (124399771), si:ch211-243j20.2 (124401267).
  Uridine => UMP. GTP + Uridine <=> GDP + UMP (R00968, EC 2.7.1.48). Catalysed by uridine kinase: uck2b, uck1, uck2a, si:ch211-243j20.2.
  Uridine <=> Uracil. Uridine + Orthophosphate <=> Uracil + alpha-D-Ribose 1-phosphate (R01876, EC 2.4.2.3). Catalysed by uridine phosphorylase: upp2 (124383135), upp1 (124384834).
  CMP => Cytidine. CMP + H2O <=> Cytidine + Orthophosphate (R00511, EC 3.1.3.5, 3.1.3.91). Catalysed by 5'-nucleotidase: nt5c1aa, nt5c1bb, nt5c2b, 124388385, nt5c1ab, nt5c2l1, nt5c2a; 5'-nucleotidase: nt5e; 7-methylguanosine nucleotidase: 124388606, nt5c3a (124402831).
  Cytidine => CMP. ATP + Cytidine <=> ADP + CMP (R00513, EC 2.7.1.48). Catalysed by uridine kinase: uck2b, uck1, uck2a, si:ch211-243j20.2.
  CMP <=> CDP. ATP + CMP <=> ADP + CDP (R00512, EC 2.7.4.14). Catalysed by UMP-CMP kinase: 124388084, 124388086; UMP-CMP kinase 2, mitochondrial: cmpk2.
  Cytidine => CMP. GTP + Cytidine <=> GDP + CMP (R00517, EC 2.7.1.48). Catalysed by uridine kinase: uck2b, uck1, uck2a, si:ch211-243j20.2.
  Cytidine => Uridine. Cytidine + H2O <=> Uridine + Ammonia (R01878, EC 3.5.4.5). Catalysed by cytidine deaminase: cdaa (124399133), cdab (124402374).
  dCTP => dCMP. dCTP + H2O <=> dCMP + Diphosphate (R01668, EC 3.6.1.12). Catalysed by dCTP diphosphatase: dctpp1 (124381512).
  dCMP => dUMP. dCMP + H2O <=> dUMP + Ammonia (R01663, EC 3.5.4.12). Catalysed by dCMP deaminase: dctd (124377131), 124401110.
  dUMP => dUDP. ATP + dUMP <=> ADP + dUDP (R02098, EC 2.7.4.9). Catalysed by dTMP kinase: dtymk.
  dUMP => Deoxyuridine. dUMP + H2O <=> Deoxyuridine + Orthophosphate (R02102, EC 3.1.3.5, 3.1.3.89). Catalysed by 5'-nucleotidase: nt5c1aa, nt5c1bb, nt5c2b, 124388385, nt5c1ab, nt5c2l1, nt5c2a; 5'-deoxynucleotidase: hddc2; 5'-nucleotidase: nt5e.
  Deoxyuridine => dUMP. ATP + Deoxyuridine <=> ADP + dUMP (R02099, EC 2.7.1.21). Catalysed by thymidine kinase: tk2 (124379655), tk1 (124391250).
  dCMP => Deoxycytidine. dCMP + H2O <=> Deoxycytidine + Orthophosphate (R01664, EC 3.1.3.5, 3.1.3.89). Catalysed by 5'-nucleotidase: nt5c1aa, nt5c1bb, nt5c2b, 124388385, nt5c1ab, nt5c2l1, nt5c2a; 5'-deoxynucleotidase: hddc2; 5'-nucleotidase: nt5e.
  Deoxycytidine => dCMP. ATP + Deoxycytidine <=> ADP + dCMP (R01666, EC 2.7.1.74). Catalysed by deoxycitidine/deoxyadenosine/deoxyguanosine kinase: zgc:110540, dck.
  dCMP <=> dCDP. ATP + dCMP <=> ADP + dCDP (R01665, EC 2.7.4.14). Catalysed by UMP-CMP kinase: 124388084, 124388086; UMP-CMP kinase 2, mitochondrial: cmpk2.
  Deoxycytidine => Deoxyuridine. Deoxycytidine + H2O <=> Deoxyuridine + Ammonia (R02485, EC 3.5.4.5). Catalysed by cytidine deaminase: cdaa, cdab.
  dTMP => Thymidine. dTMP + H2O <=> Thymidine + Orthophosphate (R01569, EC 3.1.3.5, 3.1.3.89). Catalysed by 5'-nucleotidase: nt5c1aa, nt5c1bb, nt5c2b, 124388385, nt5c1ab, nt5c2l1, nt5c2a; 5'-deoxynucleotidase: hddc2; 5'-nucleotidase: nt5e.
  Thymidine => dTMP. ATP + Thymidine <=> ADP + dTMP (R01567, EC 2.7.1.21). Catalysed by thymidine kinase: tk2, tk1.
  Thymidine <=> Thymine. Thymidine + Orthophosphate <=> Thymine + 2-Deoxy-D-ribose 1-phosphate (R01570, EC 2.4.2.4). Catalysed by thymidine phosphorylase: 124401895.
  dTDP => dTMP. dTDP + H2O <=> dTMP + Orthophosphate (R02092, EC 3.6.1.5). Catalysed by apyrase: entpd8, entpd3, entpd1.
  dTTP => dTDP. dTTP + H2O <=> dTDP + Orthophosphate (R02095, EC 3.6.1.5). Catalysed by apyrase: entpd8, entpd3, entpd1.
  dTTP => dTMP. dTTP + H2O <=> dTMP + Diphosphate (R11323, EC 3.6.1.9, 3.6.1.-). Catalysed by ectonucleotide pyrophosphatase/phosphodiesterase family member 1/3: 124392867, enpp1 (124401290); putative bifunctional nucleoside triphosphate pyrophosphatase / methyltransferase: asmtl (124382807).
  Adenosine <=> AMP. ATP + Adenosine <=> ADP + AMP (R00185, EC 2.7.1.20). Catalysed by adenosine kinase: adkb (124388488), adka (124399508).
  Adenosine <=> Adenine. Adenosine + Orthophosphate <=> Adenine + alpha-D-Ribose 1-phosphate (R01561, EC 2.4.2.1). Catalysed by purine-nucleoside phosphorylase: pnp4b, pnp5a, pnp6, pnp4a, 124403470; purine-nucleoside/S-methyl-5'-thioadenosine phosphorylase / adenosine deaminase: lacc1.
  Xanthine => Xanthosine 5'-phosphate. Xanthosine 5'-phosphate + Diphosphate <=> Xanthine + 5-Phospho-alpha-D-ribose 1-diphosphate (R02142, EC 2.4.2.8). Catalysed by hypoxanthine phosphoribosyltransferase: hprt1, hprt1l.
  Xanthosine 5'-phosphate => Xanthosine. Xanthosine 5'-phosphate + H2O <=> Xanthosine + Orthophosphate (R02719, EC 3.1.3.5). Catalysed by 5'-nucleotidase: nt5c1aa, nt5c1bb, nt5c2b, 124388385, nt5c1ab, nt5c2l1, nt5c2a; 5'-nucleotidase: nt5e.
  Xanthosine <=> Xanthine. Xanthosine + Orthophosphate <=> Xanthine + alpha-D-Ribose 1-phosphate (R02297, EC 2.4.2.1). Catalysed by purine-nucleoside phosphorylase: pnp4b, pnp5a, pnp6, pnp4a, 124403470.
  ATP => ADP. ATP + H2O <=> ADP + Orthophosphate (R00086, EC 3.6.1.15, 3.6.1.5, 3.6.1.-). Catalysed by adenosinetriphosphatase: 124380303, entpd2b (124398158); apyrase: entpd8, entpd3, entpd1; nucleoside-triphosphatase: ntpcr (124400038).
  ATP => AMP. ATP + H2O <=> AMP + Diphosphate (R00087, EC 3.6.1.9). Catalysed by ectonucleotide pyrophosphatase/phosphodiesterase family member 1/3: 124392867, enpp1.
  GTP => GDP. GTP + H2O <=> GDP + Orthophosphate (R00335, EC 3.6.1.5). Catalysed by apyrase: entpd8, entpd3, entpd1.
  GTP => GMP. GTP + H2O <=> GMP + Diphosphate (R00426, EC 3.6.1.9). Catalysed by ectonucleotide pyrophosphatase/phosphodiesterase family member 1/3: 124392867, enpp1.
  UTP => UDP. UTP + H2O <=> UDP + Orthophosphate (R00159, EC 3.6.1.5). Catalysed by apyrase: entpd8, entpd3, entpd1.
  UTP => UMP. UTP + H2O <=> UMP + Diphosphate (R00662, EC 3.6.1.9, 3.6.1.-). Catalysed by ectonucleotide pyrophosphatase/phosphodiesterase family member 1/3: 124392867, enpp1; putative bifunctional nucleoside triphosphate pyrophosphatase / methyltransferase: asmtl.
  CTP => CMP. CTP + H2O <=> CMP + Diphosphate (R00515, EC 3.6.1.9, 3.6.1.-). Catalysed by ectonucleotide pyrophosphatase/phosphodiesterase family member 1/3: 124392867, enpp1; putative bifunctional nucleoside triphosphate pyrophosphatase / methyltransferase: asmtl.
  CTP => CDP. CTP + H2O <=> CDP + Orthophosphate (R00569, EC 3.6.1.5). Catalysed by apyrase: entpd8, entpd3, entpd1.
  XTP => Xanthosine 5'-phosphate. XTP + H2O <=> Xanthosine 5'-phosphate + Diphosphate (R02720, EC 3.6.1.66). Catalysed by XTP/dITP diphosphohydrolase: itpa (124376722).
  dIDP <=> dITP. ATP + dIDP <=> ADP + dITP (R03530, EC 2.7.4.6). Catalysed by nucleoside-diphosphate kinase: 124375713, nme6, nme7, nme4, nme3; adenylate/nucleoside-diphosphate kinase: 124376549, ak9.
  dITP => 2'-Deoxyinosine 5'-phosphate. dITP + H2O <=> 2'-Deoxyinosine 5'-phosphate + Diphosphate (R03531, EC 3.6.1.66). Catalysed by XTP/dITP diphosphohydrolase: itpa.
  2'-Deoxyinosine 5'-phosphate => Deoxyinosine. 2'-Deoxyinosine 5'-phosphate + H2O <=> Deoxyinosine + Orthophosphate (R12958, EC 3.1.3.5, 3.1.3.89). Catalysed by 5'-nucleotidase: nt5c1aa, nt5c1bb, nt5c2b, 124388385, nt5c1ab, nt5c2l1, nt5c2a; 5'-deoxynucleotidase: hddc2; 5'-nucleotidase: nt5e.
  Deoxyinosine <=> Hypoxanthine. Deoxyinosine + Orthophosphate <=> Hypoxanthine + 2-Deoxy-D-ribose 1-phosphate (R02748, EC 2.4.2.1). Catalysed by purine-nucleoside phosphorylase: pnp4b, pnp5a, pnp6, pnp4a, 124403470.
  dIDP => 2'-Deoxyinosine 5'-phosphate. dIDP + H2O <=> 2'-Deoxyinosine 5'-phosphate + Orthophosphate (R10235, EC 3.6.1.64). Catalysed by U8 snoRNA-decapping enzyme: zgc:103759 (124398601).
  ITP => IDP. ITP + H2O <=> IDP + Orthophosphate (R00719, EC 3.6.1.5). Catalysed by apyrase: entpd8, entpd3, entpd1.
  IDP <=> ITP. ATP + IDP <=> ADP + ITP (R00722, EC 2.7.4.6). Catalysed by nucleoside-diphosphate kinase: 124375713, nme6, nme7, nme4, nme3; adenylate/nucleoside-diphosphate kinase: 124376549, ak9.
  IDP => IMP. IDP + H2O <=> IMP + Orthophosphate (R00961, EC 3.6.1.5, 3.6.1.6, 3.6.1.64). Catalysed by apyrase: entpd8, entpd3, entpd1; ectonucleoside triphosphate diphosphohydrolase 5/6: entpd5a, entpd6; soluble calcium-activated nucleotidase 1: cant1b; ectonucleoside triphosphate diphosphohydrolase 4: entpd4; U8 snoRNA-decapping enzyme: zgc:103759.
  dAMP <=> dADP. ATP + dAMP <=> ADP + dADP (R01547, EC 2.7.4.3). Catalysed by adenylate kinase: ak2, ak7a, ak1, ak8, ak5l, ak5, ak4, ak7b, 124390245; adenylate kinase: ak6; adenylate/nucleoside-diphosphate kinase: 124376549, ak9.
  dAMP => Deoxyadenosine. dAMP + H2O <=> Deoxyadenosine + Orthophosphate (R02088, EC 3.1.3.5, 3.1.3.89). Catalysed by 5'-nucleotidase: nt5c1aa, nt5c1bb, nt5c2b, 124388385, nt5c1ab, nt5c2l1, nt5c2a; 5'-deoxynucleotidase: hddc2; 5'-nucleotidase: nt5e.
  Deoxyadenosine => dAMP. ATP + Deoxyadenosine <=> ADP + dAMP (R02089, EC 2.7.1.76). Catalysed by deoxycitidine/deoxyadenosine/deoxyguanosine kinase: zgc:110540, dck.
  Deoxyadenosine => Deoxyinosine. Deoxyadenosine + H2O <=> Deoxyinosine + Ammonia (R02556, EC 3.5.4.4). Catalysed by adenosine deaminase: ada; adenosine deaminase CECR1: ada2a, ada2b.
  Deoxyadenosine <=> Adenine. Deoxyadenosine + Orthophosphate <=> Adenine + 2-Deoxy-D-ribose 1-phosphate (R02557, EC 2.4.2.1). Catalysed by purine-nucleoside phosphorylase: pnp4b, pnp5a, pnp6, pnp4a, 124403470.

Modules complete in this genome:
  Adenine ribonucleotide biosynthesis, IMP => ADP,ATP (M00049)
  Guanine ribonucleotide biosynthesis, IMP => GDP,GTP (M00050)
  Pyrimidine ribonucleotide biosynthesis, UMP => UDP/UTP,CDP/CTP (M00052)
  Deoxyribonucleotide biosynthesis, ADP/GDP/CDP/UDP => dATP/dGTP/dCTP/dUTP (M00053)
  Pyrimidine deoxyribonucleotide biosynthesis, UDP => dTTP (M00938)
  Guanine ribonucleotide degradation, GMP => Urate (M00959)
  Adenine ribonucleotide degradation, AMP => Urate (M00958)
